Aliivibrio_sp_A20_bc64_testmultiplegenomes (TheMEMOLab/SalmonMicrobialGenomeAtlas_SMGA): Alanine, aspartate and glutamate metabolism
Organism: an organism or community that the file does not name
20 reactions and 28 genes.
The model file names no subsystems; reactions are grouped by the subsystem or pathway that their identifiers have in BiGG, VMH, KEGG or MetaCyc, so a group may be only a fragment of its pathway.

1. Carbon dioxide ammonia ligase ADP forming carbamate phosphorylating, EC 6.3.4.16, 6.3.4.16-
   2 ATP + H2O + CO2 + Ammonium -> 3 H+ + 2 ADP + Phosphate + Carbamoyl phosphate  (cytosol)
   Genes: Aliivibrio_sp._A20_bc64__testmultiplegenomes.RAST.CDS.1244

2. L Alanine glyoxylate aminotransferase, EC 2.6.1.44
   L-Alanine + Glyoxylate <-> Pyruvate + Glycine  (cytosol)
   Genes: Aliivibrio_sp._A20_bc64__testmultiplegenomes.RAST.CDS.1071

3. L Alanine 2 oxoglutarate aminotransferase, EC 2.6.1.2
   2-Oxoglutarate + L-Alanine <-> Pyruvate + L-Glutamate  (cytosol)
   Genes: Aliivibrio_sp._A20_bc64__testmultiplegenomes.RAST.CDS.1626

4. L Glutamate NADP plus oxidoreductase transaminating, EC 1.4.1.13
   NADP+ + 2 L-Glutamate <-> H+ + NADPH + 2-Oxoglutarate + L-Glutamine  (cytosol)
   Genes: Aliivibrio_sp._A20_bc64__testmultiplegenomes.RAST.CDS.1195 and (Aliivibrio_sp._A20_bc64__testmultiplegenomes.RAST.CDS.2248 or Aliivibrio_sp._A20_bc64__testmultiplegenomes.RAST.CDS.1196 or Aliivibrio_sp._A20_bc64__testmultiplegenomes.RAST.CDS.1770)

5. L glutamate NAD plus oxidoreductase deaminating, EC 1.4.1.2, 1.4.1.3, 1.4.1.4
   H2O + NAD+ + L-Glutamate <-> H+ + Ammonium + NADH + 2-Oxoglutarate  (cytosol)
   Genes: Aliivibrio_sp._A20_bc64__testmultiplegenomes.RAST.CDS.2076

6. L Glutamate NADP plus oxidoreductase deaminating, EC 1.4.1.3, 1.4.1.4
   H2O + NADP+ + L-Glutamate <-> H+ + Ammonium + NADPH + 2-Oxoglutarate  (cytosol)
   Genes: (Aliivibrio_sp._A20_bc64__testmultiplegenomes.RAST.CDS.1196 or Aliivibrio_sp._A20_bc64__testmultiplegenomes.RAST.CDS.2248 or Aliivibrio_sp._A20_bc64__testmultiplegenomes.RAST.CDS.1770) or Aliivibrio_sp._A20_bc64__testmultiplegenomes.RAST.CDS.1195

7. L Aspartate 2 oxoglutarate aminotransferase, EC 2.6.1.1
   2-Oxoglutarate + L-Aspartate <-> L-Glutamate + Oxaloacetate  (cytosol)
   Genes: Aliivibrio_sp._A20_bc64__testmultiplegenomes.RAST.CDS.3912 or (Aliivibrio_sp._A20_bc64__testmultiplegenomes.RAST.CDS.3080 or Aliivibrio_sp._A20_bc64__testmultiplegenomes.RAST.CDS.1846)

8. L Glutamate ammonia ligase ADP forming, EC 6.3.1.2
   ATP + Ammonium + L-Glutamate -> H+ + ADP + Phosphate + L-Glutamine  (cytosol)
   Genes: Aliivibrio_sp._A20_bc64__testmultiplegenomes.RAST.CDS.630

9. L Glutamine amidohydrolase, EC 3.5.1.2, 3.5.1.38, 6.3.5.4
   H2O + L-Glutamine -> Ammonium + L-Glutamate  (cytosol)
   Genes: Aliivibrio_sp._A20_bc64__testmultiplegenomes.RAST.CDS.1157 or Aliivibrio_sp._A20_bc64__testmultiplegenomes.RAST.CDS.261 or Aliivibrio_sp._A20_bc64__testmultiplegenomes.RAST.CDS.262

10. L glutamate 1 carboxy lyase 4 aminobutanoate forming, EC 4.1.1.15
   H+ + L-Glutamate -> CO2 + 4-Aminobutanoate  (cytosol)
   Genes: Aliivibrio_sp._A20_bc64__testmultiplegenomes.RAST.CDS.2340 or Aliivibrio_sp._A20_bc64__testmultiplegenomes.RAST.CDS.2522

11. S 1 pyrroline 5 carboxylate NADP plus oxidoreductase, EC 1.5.1.12
   2 H2O + NADP+ + 1-Pyrroline-5-carboxylate <-> H+ + NADPH + L-Glutamate  (cytosol)
   Genes: Aliivibrio_sp._A20_bc64__testmultiplegenomes.RAST.CDS.3861

12. L glutamine D fructose 6 phosphate isomerase deaminating, EC 2.6.1.16
   L-Glutamine + D-Fructose 6-phosphate <-> L-Glutamate + D-Glucosamine 6-phosphate  (cytosol)
   Genes: Aliivibrio_sp._A20_bc64__testmultiplegenomes.RAST.CDS.929

13. L aspartate L glutamine amido ligase AMP forming, EC 6.3.5.4
   ATP + H2O + L-Glutamine + L-Aspartate -> 2 H+ + Diphosphate + AMP + L-Glutamate + L-Asparagine  (cytosol)
   Genes: Aliivibrio_sp._A20_bc64__testmultiplegenomes.RAST.CDS.2618

14. L Asparagine amidohydrolase, EC 3.5.1.1, 3.5.1.38
   H2O + L-Asparagine -> Ammonium + L-Aspartate  (cytosol)
   Genes: Aliivibrio_sp._A20_bc64__testmultiplegenomes.RAST.CDS.1659

15. L Aspartic acid oxygen oxidoreductase deaminating, EC 1.4.3.16, 1.4.3.2
   H2O + O2 + L-Aspartate -> Hydrogen peroxide + Ammonium + Oxaloacetate  (cytosol)
   Genes: Aliivibrio_sp._A20_bc64__testmultiplegenomes.RAST.CDS.1226

16. L Aspartate ammonia lyase, EC 3.5.1.38, 4.3.1.1
   L-Aspartate <-> Ammonium + Fumarate  (cytosol)
   Genes: Aliivibrio_sp._A20_bc64__testmultiplegenomes.RAST.CDS.943

17. 2 Nomega L argininosuccinate arginine lyase fumarate forming, EC 4.3.2.1
   N(omega)-(L-Arginino)succinate <-> Fumarate + L-Arginine  (cytosol)
   Genes: Aliivibrio_sp._A20_bc64__testmultiplegenomes.RAST.CDS.995 or Aliivibrio_sp._A20_bc64__testmultiplegenomes.RAST.CDS.145

18. aspartate racemase, EC 5.1.1.13
   L-Aspartate <-> D-Aspartate  (cytosol)
   Genes: Aliivibrio_sp._A20_bc64__testmultiplegenomes.RAST.CDS.1764

19. L Citrulline L aspartate ligase AMP forming, EC 6.3.4.5
   ATP + L-Aspartate + L-Citrulline -> 2 H+ + Diphosphate + AMP + N(omega)-(L-Arginino)succinate  (cytosol)
   Genes: Aliivibrio_sp._A20_bc64__testmultiplegenomes.RAST.CDS.994

20. L Alanine NAD plus oxidoreductase deaminating, EC 1.4.1.1
   H2O + NAD+ + L-Alanine <-> H+ + Pyruvate + Ammonium + NADH  (cytosol)
   Genes: Aliivibrio_sp._A20_bc64__testmultiplegenomes.RAST.CDS.2511

Genes: Aliivibrio_sp._A20_bc64__testmultiplegenomes.RAST.CDS.1195, Aliivibrio_sp._A20_bc64__testmultiplegenomes.RAST.CDS.2248, Aliivibrio_sp._A20_bc64__testmultiplegenomes.RAST.CDS.1196, Aliivibrio_sp._A20_bc64__testmultiplegenomes.RAST.CDS.1770, Aliivibrio_sp._A20_bc64__testmultiplegenomes.RAST.CDS.1244, Aliivibrio_sp._A20_bc64__testmultiplegenomes.RAST.CDS.2076, Aliivibrio_sp._A20_bc64__testmultiplegenomes.RAST.CDS.630, Aliivibrio_sp._A20_bc64__testmultiplegenomes.RAST.CDS.1157, Aliivibrio_sp._A20_bc64__testmultiplegenomes.RAST.CDS.261, Aliivibrio_sp._A20_bc64__testmultiplegenomes.RAST.CDS.262, Aliivibrio_sp._A20_bc64__testmultiplegenomes.RAST.CDS.1626, Aliivibrio_sp._A20_bc64__testmultiplegenomes.RAST.CDS.2340, Aliivibrio_sp._A20_bc64__testmultiplegenomes.RAST.CDS.2522, Aliivibrio_sp._A20_bc64__testmultiplegenomes.RAST.CDS.3912, Aliivibrio_sp._A20_bc64__testmultiplegenomes.RAST.CDS.3080, Aliivibrio_sp._A20_bc64__testmultiplegenomes.RAST.CDS.1846, Aliivibrio_sp._A20_bc64__testmultiplegenomes.RAST.CDS.1226, Aliivibrio_sp._A20_bc64__testmultiplegenomes.RAST.CDS.1071, Aliivibrio_sp._A20_bc64__testmultiplegenomes.RAST.CDS.2511, Aliivibrio_sp._A20_bc64__testmultiplegenomes.RAST.CDS.1659, Aliivibrio_sp._A20_bc64__testmultiplegenomes.RAST.CDS.943, Aliivibrio_sp._A20_bc64__testmultiplegenomes.RAST.CDS.1764, Aliivibrio_sp._A20_bc64__testmultiplegenomes.RAST.CDS.2618, Aliivibrio_sp._A20_bc64__testmultiplegenomes.RAST.CDS.3861, Aliivibrio_sp._A20_bc64__testmultiplegenomes.RAST.CDS.929, Aliivibrio_sp._A20_bc64__testmultiplegenomes.RAST.CDS.995, Aliivibrio_sp._A20_bc64__testmultiplegenomes.RAST.CDS.145, Aliivibrio_sp._A20_bc64__testmultiplegenomes.RAST.CDS.994